Aminobenzoate degradation in Lactiplantibacillus plantarum
Subsystem of Lactobacillus plantarum strain M92C (Tjmoutinho/Lactobacillus), a genome-scale metabolic model of Lactiplantibacillus plantarum. It holds 3 reactions and 2 genes.
The model file names no subsystems; reactions are grouped by the subsystem or pathway that their identifiers have in BiGG, VMH, KEGG or MetaCyc, so a group may be only a fragment of its pathway.

reaction | equation | compartment | EC | gene rule | PMID
rxn03869_c: Acylamide aminohydrolase | H2O + Benzamide -> NH3 + Benzoate | cytosol | 3.5.1.4 | 1590_._596_._peg_._66 | -
rxn03721_c: rxn03721 | H2O + DNTP <-> H+ + PNP + DETP | cytosol | 3.1.8.1 | 1590_._596_._peg_._1096 | -
rxn03837_c: rxn03837 | H2O + Paraoxon <-> H+ + PNP + Diethylphosphoric acid | cytosol | 3.1.8.1 | 1590_._596_._peg_._1096 | -

Genes: 1590_._596_._peg_._66, 1590_._596_._peg_._1096